Sesquiterpenoid and triterpenoid biosynthesis in Acaryochloris marina (strain MBIC 11017)
Subsystem of Path2Models BMID000000140669, a genome-scale metabolic model of Acaryochloris marina (strain MBIC 11017). It holds 5 reactions and 3 genes.
The model assigns no subsystems; reactions are grouped by the KEGG pathway of their KEGG reaction, so a group may be only a fragment of its pathway. Arrows are two-way because the pipeline did not curate directions.

1. farnesyl-diphosphate:farnesyl-diphosphate farnesyltransferase, EC 2.5.1.-, 2.5.1.103, 2.5.1.21, 2.5.1.96
   2 Farnesyl diphosphate <=> diphosphate(3-) + presqualene diphosphate  (intracellular)
   Genes: AM1_3670

2. presqualene-diphosphate diphosphate-lyase (reducing, squalene-forming), EC 1.3.1.-, 1.3.1.96, 2.5.1.21
   H(+) + presqualene diphosphate + NADPH <=> diphosphate(3-) + squalene + NADP(+)  (intracellular)
   Genes: AM1_3670

3. 2-trans,6-trans-farnesol:NADP+ 1-oxidoreductase, EC 1.1.1.216
   H(+) + (2E,6E)-farnesal + NADPH <=> (2E,6E)-farnesol + NADP(+)  (intracellular)

4. squalene mutase (cyclizing), EC 5.4.99.17
   squalene <=> hop-22(29)-ene  (intracellular)
   Genes: AM1_4845 or MetaCyc_GCZJ_4832_MONOMER

5. squalene mutase (cyclizing), EC 4.2.1.129, 5.4.99.17
   H2O + squalene <=> hopan-22-ol  (intracellular)
   Genes: AM1_4845

Genes: AM1_3670, AM1_4845, MetaCyc_GCZJ_4832_MONOMER